A KEGG organism pathway
Organism: Kosakonia sp. CCTCC M2018092 (Prokaryotes > Bacteria > Enterobacteria > Kosakonia)
The steps and any description are KEGG's general ones. This genome's genes are matched to them by orthology.

## Reaction sequence 1
1. beta-D-Glucose 6-phosphate => D-Glucono-1,5-lactone 6-phosphate. beta-D-Glucose 6-phosphate + NADP+ <=> D-Glucono-1,5-lactone 6-phosphate + NADPH + H+ (R02736, EC 1.1.1.363, 1.1.1.49). Catalysed by glucose-6-phosphate 1-dehydrogenase: zwf (EH164_09460). Alternatively: beta-D-Glucose 6-phosphate + NAD+ <=> D-Glucono-1,5-lactone 6-phosphate + NADH + H+ (R10907, EC 1.1.1.363). Catalysed by glucose-6-phosphate 1-dehydrogenase: zwf.
2. D-Glucono-1,5-lactone 6-phosphate => 6-Phospho-D-gluconate. D-Glucono-1,5-lactone 6-phosphate + H2O <=> 6-Phospho-D-gluconate (R02035, EC 3.1.1.31). Catalysed by 6-phosphogluconolactonase: EH164_15475.
3. 6-Phospho-D-gluconate => D-Ribulose 5-phosphate. 6-Phospho-D-gluconate + NADP+ <=> D-Ribulose 5-phosphate + CO2 + NADPH + H+ (R01528, EC 1.1.1.44). Catalysed by 6-phosphogluconate dehydrogenase: gndA (EH164_08170). Alternatively: 6-Phospho-D-gluconate + NAD+ <=> D-Ribulose 5-phosphate + CO2 + NADH + H+ (R10221, EC 1.1.1.343). Catalysed by 6-phosphogluconate dehydrogenase: gndA.
4. D-Ribulose 5-phosphate <=> D-Xylulose 5-phosphate (R01529, EC 5.1.3.1). Catalysed by ribulose-phosphate 3-epimerase: EH164_01655.
5. From the product of step 3: D-Ribulose 5-phosphate <=> D-Ribose 5-phosphate. D-Ribose 5-phosphate <=> D-Ribulose 5-phosphate (R01056, EC 5.3.1.6). Catalysed by ribose 5-phosphate isomerase A: rpiA (EH164_03590).
6. D-Ribose 5-phosphate + D-Xylulose 5-phosphate <=> Sedoheptulose 7-phosphate + D-Glyceraldehyde 3-phosphate. Sedoheptulose 7-phosphate + D-Glyceraldehyde 3-phosphate <=> D-Ribose 5-phosphate + D-Xylulose 5-phosphate (R01641, EC 2.2.1.1). Catalysed by transketolase: EH164_08765, EH164_08770, tkt (EH164_06155), tkt (EH164_03545).
7. Sedoheptulose 7-phosphate + D-Glyceraldehyde 3-phosphate <=> D-Erythrose 4-phosphate + D-Fructose 6-phosphate (R08575, EC 2.2.1.2). Catalysed by transaldolase: tal (EH164_06160), tal (EH164_18885).
8. D-Erythrose 4-phosphate + D-Xylulose 5-phosphate <=> D-Fructose 6-phosphate + D-Glyceraldehyde 3-phosphate. D-Fructose 6-phosphate + D-Glyceraldehyde 3-phosphate <=> D-Erythrose 4-phosphate + D-Xylulose 5-phosphate (R01067, EC 2.2.1.1). Catalysed by transketolase: EH164_08765, EH164_08770, tkt.
9. D-Fructose 6-phosphate <=> alpha-D-Glucose 6-phosphate. alpha-D-Glucose 6-phosphate <=> D-Fructose 6-phosphate (R13199, EC 5.3.1.9). Catalysed by glucose-6-phosphate isomerase: EH164_20875.
10. alpha-D-Glucose 6-phosphate <=> beta-D-Glucose 6-phosphate (R02739, EC 5.3.1.9). Catalysed by glucose-6-phosphate isomerase: EH164_20875.

## Reaction sequence 2
1. beta-D-Glucose 6-phosphate => D-Glucono-1,5-lactone 6-phosphate. Reaction R02736 (zwf), as in step 1 of reaction sequence 1.
2. D-Glucono-1,5-lactone 6-phosphate => 6-Phospho-D-gluconate. Reaction R02035 (EH164_15475), as in step 2 of reaction sequence 1.
3. 6-Phospho-D-gluconate => 2-Dehydro-3-deoxy-6-phospho-D-gluconate. 6-Phospho-D-gluconate <=> 2-Dehydro-3-deoxy-6-phospho-D-gluconate + H2O (R02036, EC 4.2.1.12). Catalysed by phosphogluconate dehydratase: edd (EH164_09465).
4. 2-Dehydro-3-deoxy-6-phospho-D-gluconate <=> D-Glyceraldehyde 3-phosphate + Pyruvate (R05605, EC 4.1.2.14). Catalysed by 2-dehydro-3-deoxyphosphogluconate aldolase / (4S)-4-hydroxy-2-oxoglutarate aldolase: EH164_09470.

## Reaction sequence 3 (genes listed for only part of it)
1. D-Ribulose 5-phosphate + Formaldehyde <=> D-arabino-Hex-3-ulose 6-phosphate. Reaction R05338. No gene is listed for this step.
2. D-arabino-Hex-3-ulose 6-phosphate <=> D-Fructose 6-phosphate. Reaction R05339. No gene is listed for this step.
3. D-Fructose 6-phosphate => D-Fructose 1,6-bisphosphate. ATP + D-Fructose 6-phosphate <=> ADP + D-Fructose 1,6-bisphosphate (R00756, EC 2.7.1.11). Catalysed by 6-phosphofructokinase 1: pfkA (EH164_21910); 6-phosphofructokinase 2: EH164_12850.
4. D-Fructose 1,6-bisphosphate <=> D-Glyceraldehyde 3-phosphate. D-Fructose 1,6-bisphosphate <=> Glycerone phosphate + D-Glyceraldehyde 3-phosphate (R01068, EC 4.1.2.13). Catalysed by fructose-bisphosphate aldolase, class II: EH164_03565, EH164_20505; fructose-bisphosphate aldolase, class I: EH164_07860.

## Further reactions
* D-Ribose 5-phosphate <=> 5-Phospho-alpha-D-ribose 1-diphosphate. ATP + D-Ribose 5-phosphate <=> AMP + 5-Phospho-alpha-D-ribose 1-diphosphate (R01049, EC 2.7.6.1). Catalysed by ribose-phosphate pyrophosphokinase: EH164_01770, EH164_10440.
* 2-Dehydro-3-deoxy-D-gluconate => 2-Dehydro-3-deoxy-6-phospho-D-gluconate. ATP + 2-Dehydro-3-deoxy-D-gluconate <=> ADP + 2-Dehydro-3-deoxy-6-phospho-D-gluconate (R01541, EC 2.7.1.45). Catalysed by 2-dehydro-3-deoxygluconokinase: EH164_00805, EH164_00990.
* D-Xylulose 5-phosphate => D-Glyceraldehyde 3-phosphate. D-Xylulose 5-phosphate + Orthophosphate <=> Acetyl phosphate + D-Glyceraldehyde 3-phosphate + H2O (R01621, EC 4.1.2.9). Catalysed by xylulose-5-phosphate/fructose-6-phosphate phosphoketolase: EH164_10180.
* D-Fructose 1,6-bisphosphate => D-Fructose 6-phosphate. D-Fructose 1,6-bisphosphate + H2O <=> D-Fructose 6-phosphate + Orthophosphate (R00762, EC 3.1.3.11). Catalysed by fructose-1,6-bisphosphatase II: glpX (EH164_21870); fructose-1,6-bisphosphatase I: EH164_19875.
* alpha-D-Glucose 6-phosphate <=> beta-D-Fructose 6-phosphate (R02740, EC 5.3.1.9). Catalysed by glucose-6-phosphate isomerase: EH164_20875.
* D-Gluconic acid => 6-Phospho-D-gluconate. ATP + D-Gluconic acid <=> ADP + 6-Phospho-D-gluconate (R01737, EC 2.7.1.12). Catalysed by gluconokinase: EH164_01470.
* D-Gluconic acid <=> 2-Keto-D-gluconic acid. D-Gluconic acid + NADP+ <=> 2-Keto-D-gluconic acid + NADPH + H+ (R01739, EC 1.1.1.215). Catalysed by glyoxylate/hydroxypyruvate/2-ketogluconate reductase: ghrB (EH164_00795).
* D-Glucono-1,5-lactone => D-Gluconic acid. D-Glucono-1,5-lactone + H2O <=> D-Gluconic acid (R01519, EC 3.1.1.17). Catalysed by gluconolactonase: EH164_00450.
* D-Ribose <=> D-Ribose 5-phosphate. ATP + D-Ribose <=> ADP + D-Ribose 5-phosphate (R01051, EC 2.7.1.15). Catalysed by ribokinase: EH164_22195.
* alpha-D-Ribose 1-phosphate <=> D-Ribose 5-phosphate (R01057, EC 5.4.2.2, 5.4.2.7). Catalysed by phosphoglucomutase: EH164_15785; phosphopentomutase: deoB (EH164_19025).
* 2-Deoxy-D-ribose 1-phosphate <=> 2-Deoxy-D-ribose 5-phosphate (R02749, EC 5.4.2.7). Catalysed by phosphopentomutase: deoB.
* 2-Deoxy-D-ribose 5-phosphate <=> D-Glyceraldehyde 3-phosphate. 2-Deoxy-D-ribose 5-phosphate <=> D-Glyceraldehyde 3-phosphate + Acetaldehyde (R01066, EC 4.1.2.4). Catalysed by deoxyribose-phosphate aldolase: EH164_19035.
* Deoxyribose <=> 2-Deoxy-D-ribose 5-phosphate. 2-Deoxy-D-ribose 5-phosphate + ADP <=> Deoxyribose + ATP (R02750, EC 2.7.1.15). Catalysed by ribokinase: EH164_22195.
* D-Glucose => D-Glucono-1,5-lactone. D-Glucose + Ubiquinone <=> D-Glucono-1,5-lactone + Ubiquinol (R06620, EC 1.1.5.2). Catalysed by quinoprotein glucose dehydrogenase: EH164_18395.

Name of this pathway: Pentose phosphate pathway - Kosakonia sp. CCTCC M2018092
KEGG pathway kot00030
Class: Metabolism > Carbohydrate metabolism

## Modules complete in this genome
* Glucuronate degradation, glucuronate => pyruvate + glyceraldehyde-3P (M00061)
* Pentose phosphate pathway (Pentose phosphate cycle) (M00004)
* PRPP biosynthesis, ribose-5P => PRPP (M00005)
* Pentose phosphate pathway, oxidative phase, glucose-6P => ribulose-5P (M00006)
* Pentose phosphate pathway, non-oxidative phase, fructose-6P => ribose-5P (M00007)
* Entner-Doudoroff pathway, glucose-6P => glyceraldehyde-3P + pyruvate (M00008)
* Galacturonate degradation, bacteria, galacturonate => pyruvate + glyceraldehyde-3P (M00631)
